Methionine metabolism in an organism or community that the file does not name
Subsystem of BOFsensitivity_PA (jdtibochab/sensitivityAnalysis), a genome-scale metabolic model of an organism or community that the file does not name. It holds 23 reactions and 20 genes.

reaction | equation | compartment | EC | gene rule | PMID
adenosylhomocysteinase, mitochondria | S-Adenosyl-L-homocysteine + H2O <-> Adenosine + L-Homocysteine | mitochondrion | 3.3.1.1 | maker_Scaffold_1239-augustus-gene-0.42 | -
5-methyltetrahydropteroyltriglutamate---homocysteine S-methyltransferase | H+ + L-Homocysteine + 5-Methyltetrahydropteroyltri-L-glutamate -> Tetrahydropteroyltri-L-glutamate + L-Methionine | mitochondrion | 2.1.1.14 | maker_Scaffold_1412-augustus-gene-0.67 | -
methionine adenosyltransferase, mitochondria | ATP + H2O + L-Methionine -> S-Adenosyl-L-methionine + H+ + Phosphate + Diphosphate | mitochondrion | 2.5.1.6 | maker_Scaffold_724-augustus-gene-0.109 | -
O-acetyl-L-homoserine acetate-lyase | O-Acetyl-L-homoserine + Reduced thioredoxin + Thiosulfate -> Acetate + H+ + L-Homocysteine + HSO3 + Oxidized thioredoxin | chloroplast | 2.5.1.48 | (maker_Scaffold_1860-snap-gene-0.39 and augustus_masked_Scaffold_797-abinit-gene-0.1) or (maker_Scaffold_1860-snap-gene-0.39 and genemark_Scaffold_242-abinit-gene-0.5) or (maker_Scaffold_1860-snap-gene-0.39 and maker_Scaffold_1792-snap-gene-0.41) or (maker_Scaffold_1860-snap-gene-0.39 and genemark_Scaffold_875-abinit-gene-0.68) or (maker_Scaffold_1860-snap-gene-0.39 and maker_Scaffold_324-augustus-gene-0.51) | -
O-acetyl-L-homoserine:hydrogen sulfide S-(3-amino-3-carboxypropyl)transferase | O-Acetyl-L-homoserine + Hydrogen sulfide -> Acetate + L-Homocysteine | chloroplast | 2.5.1.48 | maker_Scaffold_1860-snap-gene-0.39 | -
O-Acetyl-L-homoserine succinate-lyase | O-Acetyl-L-homoserine + L-Cysteine -> Acetate + L-Cystathionine + H+ | chloroplast | 2.5.1.48 | maker_Scaffold_1860-snap-gene-0.39 | -
cystathionine beta-lyase | L-Cystathionine + H2O -> L-Homocysteine + Ammonium + Pyruvate | chloroplast | 4.4.1.8 | maker_Scaffold_875-augustus-gene-0.232 | -
cystathione synthase | L-Cysteine + O-Phospho-L-homoserine -> L-Cystathionine + Phosphate | chloroplast | 2.5.1.48 | maker_Scaffold_1860-snap-gene-0.39 | -
S-methyl-5-thioribose kinase | 5-Methylthio-D-ribose + ATP -> 5-Methylthio-5-deoxy-D-ribose 1-phosphate + ADP + H+ | cytosol | 2.7.1.100 | genemark_Scaffold_875-abinit-gene-0.66 | -
S-methyl-5-thioribose-1-phosphate isomerase | 5-Methylthio-5-deoxy-D-ribose 1-phosphate -> 5-Methylthio-5-deoxy-D-ribulose 1-phosphate | cytosol | 5.3.1.23 | (maker_Scaffold_143-snap-gene-0.237) or (genemark_Scaffold_875-abinit-gene-0.66) | -
S-Methyl-5-thio-D-ribulose-1-phosphate hydro-lyase | 5-Methylthio-5-deoxy-D-ribulose 1-phosphate <-> 2,3-diketo-5-methylthio-1-phosphopentane + H2O | cytosol | 4.2.1.109 | maker_Scaffold_127-snap-gene-0.84 | -
acireductone synthase | 2,3-diketo-5-methylthio-1-phosphopentane -> 2-Hydroxy-3-keto-5-methylthiopentenyl-1-phosphate + H+ | cytosol | 3.1.3.77 | maker_Scaffold_127-snap-gene-0.84 | -
acireductone synthase, phosphate forming | 2-Hydroxy-3-keto-5-methylthiopentenyl-1-phosphate + H2O -> 1,2-Dihydroxy-5-(methylthio)pent-1-en-3-one + Phosphate | cytosol | 3.1.3.77 | maker_Scaffold_127-snap-gene-0.84 | -
acireductone dioxygenase | 1,2-Dihydroxy-5-(methylthio)pent-1-en-3-one + O2 -> 2-Keto-4-methylthiobutyric acid + Formate + H+ | cytosol | 1.13.11.54 | maker_Scaffold_1114-augustus-gene-0.43 | -
methionine-oxoglutarate transaminase | 2-Keto-4-methylthiobutyric acid + L-Glutamate -> 2-Oxoglutarate + L-Methionine | cytosol | 2.6.1.5 | maker_Scaffold_234-augustus-gene-0.195 | -
methionine adenosyltransferase | ATP + H2O + L-Methionine -> S-Adenosyl-L-methionine + Phosphate + Diphosphate | cytosol | 2.5.1.6 | maker_Scaffold_724-augustus-gene-0.109 | -
1-aminocyclopropane-1-carboxylate synthase | S-Adenosyl-L-methionine -> 1-Aminocyclopropane-1-carboxylate + 5-Methylthioadenosine + H+ | cytosol | 4.4.1.14 | genemark_Scaffold_54-abinit-gene-0.52 | -
S-methyl-5'-thioadenosine phosphorylase | 5-Methylthioadenosine + Phosphate -> 5-Methylthio-5-deoxy-D-ribose 1-phosphate + Adenine | cytosol | 2.4.2.28 | snap_masked_Scaffold_556-abinit-gene-0.35 | -
DNA (cytosine-5-)-methyltransferase | S-Adenosyl-L-methionine + dnac -> S-Adenosyl-L-homocysteine + H+ + dna5mtc | cytosol | 2.1.1.37 | maker_Scaffold_1114-augustus-gene-0.43 | -
adenosylhomocysteinase | S-Adenosyl-L-homocysteine + H2O <-> Adenosine + L-Homocysteine | cytosol | 3.3.1.1 | maker_Scaffold_1239-augustus-gene-0.42 | -
methionine---tRNA ligase | ATP + L-Methionine + tRNA(Met) -> AMP + L-Methionyl-tRNA (Met) + Diphosphate | cytosol | 6.1.1.10 | (genemark_Scaffold_214-abinit-gene-0.43) or (maker_Scaffold_769-augustus-gene-0.38) | -
methionyl-tRNA formyltransferase | 10-Formyltetrahydrofolate + L-Methionyl-tRNA (Met) -> N-Formylmethionyl-tRNA + H+ + 5,6,7,8-Tetrahydrofolate | cytosol | 2.1.2.9 | maker_Scaffold_1393-snap-gene-0.51 | -
acireductone dioxygenase, CO forming | 1,2-Dihydroxy-5-(methylthio)pent-1-en-3-one + O2 -> 3-(Methylthio)propionic acid + Carbon monoxide + Formate + H+ | cytosol | 1.13.11.54 | maker_Scaffold_1114-augustus-gene-0.43 | -

Genes: maker_Scaffold_1114-augustus-gene-0.43, genemark_Scaffold_54-abinit-gene-0.52, maker_Scaffold_127-snap-gene-0.84, maker_Scaffold_1239-augustus-gene-0.42, maker_Scaffold_1860-snap-gene-0.39, augustus_masked_Scaffold_797-abinit-gene-0.1, genemark_Scaffold_242-abinit-gene-0.5, maker_Scaffold_1792-snap-gene-0.41, genemark_Scaffold_875-abinit-gene-0.68, maker_Scaffold_324-augustus-gene-0.51, maker_Scaffold_875-augustus-gene-0.232, snap_masked_Scaffold_556-abinit-gene-0.35, genemark_Scaffold_875-abinit-gene-0.66, maker_Scaffold_143-snap-gene-0.237, maker_Scaffold_724-augustus-gene-0.109, maker_Scaffold_1393-snap-gene-0.51, genemark_Scaffold_214-abinit-gene-0.43, maker_Scaffold_769-augustus-gene-0.38, maker_Scaffold_234-augustus-gene-0.195, maker_Scaffold_1412-augustus-gene-0.67